Pathway: Terpenoid backbone biosynthesis - Pseudomonas putida ND6
KEGG pathway ppi00900
Organism: Pseudomonas putida ND6 (Prokaryotes > Bacteria > other Gammaproteobacteria > Pseudomonas)
Projected from a reference pathway through KEGG orthologs, so not all of it need apply to this organism.
Class: Metabolism > Metabolism of terpenoids and polyketides

Terpenoids, also known as isoprenoids, are a large class of natural products consisting of isoprene (C5) units. There are two biosynthetic pathways, the mevalonate pathway and the non-mevalonate pathway or the MEP/DOXP pathway, for the terpenoid building blocks: isopentenyl diphosphate (IPP) and dimethylallyl diphosphate (DMAPP). The action of prenyltransferases then generates higher-order building blocks: geranyl diphosphate (GPP), farsenyl diphosphate (FPP), and geranylgeranyl diphosphate (GGPP), which are the precursors of monoterpenoids (C10), sesquiterpenoids (C15), and diterpenoids (C20), respectively. Condensation of these building blocks gives rise to the precursors of sterols (C30) and carotenoids (C40). The MEP/DOXP pathway is absent in higher animals and fungi, but in green plants the MEP/DOXP and mevalonate pathways co-exist in separate cellular compartments. The MEP/DOXP pathway, operating in the plastids, is responsible for the formation of essential oil monoterpenes and linalyl acetate, some sesquiterpenes, diterpenes, and carotenoids and phytol. The mevalonate pathway, operating in the cytosol, gives rise to triterpenes, sterols, and most sesquiterpenes.

C5 isoprenoid biosynthesis, non-mevalonate pathway (module M00096, partly present)
1) D-Glyceraldehyde 3-phosphate + Pyruvate <=> 1-Deoxy-D-xylulose 5-phosphate. Pyruvate + D-Glyceraldehyde 3-phosphate <=> 1-Deoxy-D-xylulose 5-phosphate + CO2 (R05636, EC 2.2.1.7). Catalysed by 1-deoxy-D-xylulose-5-phosphate synthase: YSA_06066.
2) 1-Deoxy-D-xylulose 5-phosphate => 2-C-Methyl-D-erythritol 4-phosphate. 2-C-Methyl-D-erythritol 4-phosphate + NADP+ <=> 1-Deoxy-D-xylulose 5-phosphate + NADPH + H+ (R05688, EC 1.1.1.267). Catalysed by 1-deoxy-D-xylulose-5-phosphate reductoisomerase: YSA_02570.
3) 2-C-Methyl-D-erythritol 4-phosphate => 4-(Cytidine 5'-diphospho)-2-C-methyl-D-erythritol. 2-C-Methyl-D-erythritol 4-phosphate + CTP <=> 4-(Cytidine 5'-diphospho)-2-C-methyl-D-erythritol + Diphosphate (R05633, EC 2.7.7.60). Catalysed by 2-C-methyl-D-erythritol 4-phosphate cytidylyltransferase: YSA_02542.
4) 4-(Cytidine 5'-diphospho)-2-C-methyl-D-erythritol => 2-Phospho-4-(cytidine 5'-diphospho)-2-C-methyl-D-erythritol. 4-(Cytidine 5'-diphospho)-2-C-methyl-D-erythritol + ATP <=> 2-Phospho-4-(cytidine 5'-diphospho)-2-C-methyl-D-erythritol + ADP (R05634, EC 2.7.1.148). Catalysed by 4-diphosphocytidyl-2-C-methyl-D-erythritol kinase: YSA_06515.
5) 2-Phospho-4-(cytidine 5'-diphospho)-2-C-methyl-D-erythritol => 2-C-Methyl-D-erythritol 2,4-cyclodiphosphate. 2-Phospho-4-(cytidine 5'-diphospho)-2-C-methyl-D-erythritol <=> 2-C-Methyl-D-erythritol 2,4-cyclodiphosphate + CMP (R05637, EC 4.6.1.12). Catalysed by 2-C-methyl-D-erythritol 2,4-cyclodiphosphate synthase: YSA_02535.
6) 2-C-Methyl-D-erythritol 2,4-cyclodiphosphate => 1-Hydroxy-2-methyl-2-butenyl 4-diphosphate. 2-C-Methyl-D-erythritol 2,4-cyclodiphosphate + 2 Reduced ferredoxin <=> 1-Hydroxy-2-methyl-2-butenyl 4-diphosphate + H2O + 2 Oxidized ferredoxin (R08689, EC 1.17.7.1). Catalysed by (E)-4-hydroxy-3-methylbut-2-enyl-diphosphate synthase: YSA_06789. Alternatively: 1-Hydroxy-2-methyl-2-butenyl 4-diphosphate + H2O + Oxidized flavodoxin <=> 2-C-Methyl-D-erythritol 2,4-cyclodiphosphate + Reduced flavodoxin (R10859, EC 1.17.7.3). Catalysed by (E)-4-hydroxy-3-methylbut-2-enyl-diphosphate synthase: YSA_06789.
7) 1-Hydroxy-2-methyl-2-butenyl 4-diphosphate => Isopentenyl diphosphate. 1-Hydroxy-2-methyl-2-butenyl 4-diphosphate + 2 Reduced ferredoxin + 2 H+ <=> Isopentenyl diphosphate + 2 Oxidized ferredoxin + H2O (R05884, EC 1.17.7.4). Catalysed by 4-hydroxy-3-methylbut-2-en-1-yl diphosphate reductase: YSA_06262.
8) Isopentenyl diphosphate <=> Dimethylallyl diphosphate. Reaction R01123. No gene is listed for this step.

C10-C20 isoprenoid biosynthesis, bacteria (module M00364, partly present)
1) Dimethylallyl diphosphate + Isopentenyl diphosphate => Geranyl diphosphate. Dimethylallyl diphosphate + Isopentenyl diphosphate <=> Diphosphate + Geranyl diphosphate (R01658, EC 2.5.1.1). Catalysed by geranylgeranyl diphosphate synthase, type II: YSA_06068.
2) Geranyl diphosphate + Isopentenyl diphosphate => trans,trans-Farnesyl diphosphate. Geranyl diphosphate + Isopentenyl diphosphate <=> Diphosphate + trans,trans-Farnesyl diphosphate (R02003, EC 2.5.1.10). Catalysed by geranylgeranyl diphosphate synthase, type II: YSA_06068.
3) trans,trans-Farnesyl diphosphate + Isopentenyl diphosphate => Geranylgeranyl diphosphate. trans,trans-Farnesyl diphosphate + Isopentenyl diphosphate <=> Diphosphate + Geranylgeranyl diphosphate (R02061, EC 2.5.1.29). Catalysed by geranylgeranyl diphosphate synthase, type II: YSA_06068.

Further reactions
- Acetyl-CoA <=> Acetoacetyl-CoA. 2 Acetyl-CoA <=> CoA + Acetoacetyl-CoA (R00238, EC 2.3.1.16, 2.3.1.9). Catalysed by acetyl-CoA C-acetyltransferase: YSA_01353, YSA_03210, YSA_06186, YSA_09377, YSA_10981, YSA_01683.
- (S)-3-Hydroxy-3-methylglutaryl-CoA <=> (R)-Mevalonate. (R)-Mevalonate + CoA + 2 NAD+ <=> (S)-3-Hydroxy-3-methylglutaryl-CoA + 2 NADH + 2 H+ (R02081, EC 1.1.1.88). Catalysed by hydroxymethylglutaryl-CoA reductase: YSA_09663.
- trans-Anhydromevalonate 5-phosphate => Isopentenyl phosphate. trans-Anhydromevalonate 5-phosphate <=> Isopentenyl phosphate + CO2 (R12895, EC 4.1.1.126). Catalysed by flavin prenyltransferase: YSA_06125.
- 1-Hydroxy-2-methyl-2-butenyl 4-diphosphate => Dimethylallyl diphosphate. Dimethylallyl diphosphate + 2 Oxidized ferredoxin + H2O <=> 1-Hydroxy-2-methyl-2-butenyl 4-diphosphate + 2 Reduced ferredoxin + 2 H+ (R08210, EC 1.17.7.4). Catalysed by 4-hydroxy-3-methylbut-2-en-1-yl diphosphate reductase: YSA_06262.
- trans,trans-Farnesyl diphosphate => di-trans,poly-cis-Undecaprenyl diphosphate. trans,trans-Farnesyl diphosphate + 8 Isopentenyl diphosphate <=> di-trans,poly-cis-Undecaprenyl diphosphate + 8 Diphosphate (R06447, EC 2.5.1.31). Catalysed by undecaprenyl diphosphate synthase: YSA_02572.
- trans,trans-Farnesyl diphosphate => all-trans-Octaprenyl diphosphate. trans,trans-Farnesyl diphosphate + 5 Isopentenyl diphosphate <=> all-trans-Octaprenyl diphosphate + 5 Diphosphate (R09248, EC 2.5.1.90). Catalysed by octaprenyl-diphosphate synthase: YSA_06444.
